One subsystem of zebraGEM2_model (sysbiolux/IDARE-QuickStart), a genome-scale metabolic model of an organism or community that the file does not name: 3 reactions and 6 genes.
The model file names no subsystems; reactions are grouped by the subsystem or pathway that their identifiers have in BiGG, VMH, KEGG or MetaCyc, so a group may be only a fragment of its pathway.

- 3 Aminopropanal C3H8NO + H2O + NAD+ => Beta-Alanine + H+ + NADH in the cytoplasm. 3-aminopropanal:NAD+ oxidoreductase [cytosol] (EC 1.2.1, 1.2.1.19, 1.2.1.3), encoded by aldh3b1 or aldh9a1b or aldh1a3 or aldh9a1a.1.
- ATP + Pantetheine <=> ADP + Pantetheine 4'-phosphate in the cytoplasm. ATP:pantothenate 4'-phosphotransferase [cytosol] (EC 2.7.1.33, 2.7.1.34), encoded by pank1b or pank4.
- ATP + N-Pantothenoylcysteine <=> N-((R)-4-Phosphopantothenoyl)-L-cysteine + ADP in the cytoplasm. ATP:pantothenate 4'-phosphotransferase [cytosol] (EC 2.7.1.33), encoded by pank1b or pank4.

Subsystem: Pantothenate and CoA biosynthesis